# Cardiolipin Biosynthesis CL(i-13:0/17:0/22:0/i-24:0) (SMP0224923)

Organism: Homo sapiens
Category: Metabolite Pathway / Metabolic

## Description
Cardiolipin (CL) is an important component of the inner mitochondrial membrane where it constitutes about 20% of the total lipid composition. It is essential for the optimal function of numerous enzymes that are involved in mitochondrial energy metabolism (Wikipedia). Cardiolipin biosynthesis occurs mainly in the mitochondria, but there also exists an alternative synthesis route for CDP-diacylglycerol that takes place in the endoplasmic reticulum. This second route may supplement this pathway. All membrane-localized enzymes are coloured dark green in the image. First, dihydroxyacetone phosphate (or glycerone phosphate) from glycolysis is used by the cytosolic enzyme glycerol-3-phosphate dehydrogenase [NAD(+)] to synthesize sn-glycerol 3-phosphate. Second, the mitochondrial outer membrane enzyme glycerol-3-phosphate acyltransferase esterifies an acyl-group to the sn-1 position of sn-glycerol 3-phosphate to form 1-acyl-sn-glycerol 3-phosphate (lysophosphatidic acid or LPA). Third, the enzyme 1-acyl-sn-glycerol-3-phosphate acyltransferase converts LPA into phosphatidic acid (PA or 1,2-diacyl-sn-glycerol 3-phosphate) by esterifying an acyl-group to the sn-2 position of the glycerol backbone. PA is then transferred to the inner mitochondrial membrane to continue cardiolipin synthesis. Fourth, magnesium-dependent phosphatidate cytidylyltransferase catalyzes the conversion of PA into CDP-diacylglycerol. Fifth, CDP-diacylglycerol--glycerol-3-phosphate 3-phosphatidyltransferase synthesizes phosphatidylglycerophosphate (PGP). Sixth, phosphatidylglycerophosphatase and protein-tyrosine phosphatase dephosphorylates PGP to form phosphatidylglycerol (PG). Last, cardiolipin synthase catalyzes the synthesis of cardiolipin by transferring a phosphatidyl group from a second CDP-diacylglycerol to PG. It requires a divalent metal cation cofactor.

## References
PMID 16678169, PMID 21173190, PMID 22409430, PMID 18238778, PMID 16460752, PMID 24549054, PMID 7772607, PMID 14702039, PMID 17974005